AGORA2 Lactobacillus plantarum subsp plantarum P 8: Cell wall biosynthesis
Organism: Lactobacillus plantarum subsp plantarum P 8
69 reactions and 53 genes.
Reactions are grouped by the subsystem they have in other AGORA2 strains.

reaction | equation | compartment | EC | gene rule | PMID
AMAA: N-acetylmuramoyl-L-alanine amidase | N-Acetyl-D-muramoyl-L-alanine + H2O => N-Acetyl-D-muramoate + L-alanine | cytoplasm | 3.5.1.28 | C7M33_RS03390 | -
UAMAS: UDP-N-acetylmuramoyl-L-alanine synthetase | L-alanine + ATP + UDP-N-acetylmuramate => ADP + H+ + phosphate + UDP-N-acetylmuramoyl-L-alanine | cytoplasm | 6.3.2.8 | LBP_RS05500 | -
UAMAGS: UDP-N-acetylmuramoyl-L-alanyl-D-glutamate synthetase | ATP + D-Glutamate + UDP-N-acetylmuramoyl-L-alanine => ADP + H+ + phosphate + UDP-N-acetylmuramoyl-L-alanyl-D-glutamate | cytoplasm | 6.3.2.9 | murD or LBP_RS08675 | -
AMAGLL: UDP-N-acetylmuramoyl-L-alanyl-D-glutamate:L-lysine ligase | ATP + L-lysine + UDP-N-acetylmuramoyl-L-alanyl-D-glutamate <=> ADP + H+ + phosphate + UDP-N-acetylmuramoyl-L-alanyl-alpha-D-glutamyl-L-lysine | cytoplasm | - | WP_003645173.1 or LBP_RS05810 | -
UAAGDS: UDP-N-acetylmuramoyl-L-alanyl-D-glutamyl-meso-2,6-diaminopimelate synthetase | meso-2,6-Diaminoheptanedioate + ATP + UDP-N-acetylmuramoyl-L-alanyl-D-glutamate => ADP + H+ + phosphate + UDP-N-acetylmuramoyl-L-alanyl-D-gamma-glutamyl-meso-2,6-diaminopimelate | cytoplasm | 6.3.2.13 | LBP_RS03715 | -
UGMDDS: UDP-N-acetylmuramoyl-L-alanyl-D-glutamyl-meso-2,6-diaminopimeloyl-D-alanyl-D-alanine synthetase | D-Alanyl-D-alanine + ATP + UDP-N-acetylmuramoyl-L-alanyl-D-gamma-glutamyl-meso-2,6-diaminopimelate => ADP + H+ + phosphate + UDP-N-acetylmuramoyl-L-alanyl-D-glutamyl-meso-2,6-diaminopimeloyl-D-alanyl-D-alanine | cytoplasm | 6.3.2.15 | - | -
PAPPT3: phospho-N-acetylmuramoyl-pentapeptide-transferase (meso-2,6-diaminopimelate) | Undecaprenyl phosphate + UDP-N-acetylmuramoyl-L-alanyl-D-glutamyl-meso-2,6-diaminopimeloyl-D-alanyl-D-alanine => Undecaprenyl-diphospho-N-acetylmuramoyl-L-alanyl-D-glutamyl-meso-2,6-diaminopimeloyl-D-alanyl-D-alanine + UMP | cytoplasm | 2.7.8.13 | WP_003640859.1 or LBP_RS08680 | -
UAGPT3: UDP-N-acetylglucosamine-N-acetylmuramyl-(pentapeptide)pyrophosphoryl-undecaprenol N-acetylglucosamine transferase | UDP-N-acetyl-alpha-D-glucosamine(2-) + Undecaprenyl-diphospho-N-acetylmuramoyl-L-alanyl-D-glutamyl-meso-2,6-diaminopimeloyl-D-alanyl-D-alanine => H+ + Undecaprenyl-diphospho-N-acetylmuramoyl-(N-acetylglucosamine)-L-ala-D-glu-meso-2,6-diaminopimeloyl-D-ala-D-ala + UDP | cytoplasm | 2.4.1.227 | LBP_RS08670 or murG | -
GLNSP3: glutamine synthetase (uaagmda) | ATP + Ammonium + Undecaprenyl-diphospho-N-acetylmuramoyl-(N-acetylglucosamine)-L-ala-D-glu-meso-2,6-diaminopimeloyl-D-ala-D-ala => ADP + H+ + phosphate + Undecaprenyl-diphospho-N-acetylmuramoyl-(N-acetylglucosamine)-L-alanyl-D-glutaminyl-meso-2,6-diaminopimeloyl-D-alanyl-D-alanine | cytoplasm | 6.3.1.2 | LBP_RS05860 | -
PEPGLY: Peptidoglycan subunit synthesis | Peptidoglycan polymer (n-1 subunits) + H+ + Undecaprenyl-diphospho-N-acetylmuramoyl-(N-acetylglucosamine)-L-ala-D-glu-meso-2,6-diaminopimeloyl-D-ala-D-ala => Peptidoglycan polymer (n subunits) + CO2 + Undecaprenyl diphosphate | cytoplasm | - | LBP_RS06570 or LBP_RS05275 | -
UDCPDP: undecaprenyl-diphosphatase | H2O + Undecaprenyl diphosphate => H+ + phosphate + Undecaprenyl phosphate | cytoplasm | 3.6.1.27 | WP_003645539.1 or LBP_RS13420 | -
ACGAMT: UDP-N-acetylglucosamine:undecaprenylphosphate N-acetylglucosamine -1-phosphate transferase | UDP-N-acetyl-alpha-D-glucosamine(2-) + Undecaprenyl phosphate => UMP + Undecaprenyl diphospho N-acetyl-glucosamine | cytoplasm | 2.7.8.33 | LBP_RS02635 or WP_003646391.1 or WP_003646392.1 | -
TECA4S: Minor teichoic acid synthesis (n=30) | H2O + 30 UDP-N-acetyl-D-galactosamine(2-) + 30 UDPglucose <=> minor teichoic acid (acetylgalactosamine glucose phosphate, n=30) + 30 UDP + 30 UMP | cytoplasm | - | - | -
PAPPT2: phospho-N-acetylmuramoyl-pentapeptide-transferase (gamma-glutamate) | UDP-N-acetylmuramoyl-L-alanyl-gamma-D-glutamyl-L-lysyl-D-alanyl-D-alanine + Undecaprenyl phosphate => Undecaprenyl-diphospho-N-acetylmuramoyl-L-alanyl-gamma-D-glutamyl-L-lysyl-D-alanyl-D-alanine + UMP | cytoplasm | 2.7.8.13 | WP_003640859.1 or LBP_RS08680 | -
UAGPT2: UDP-N-acetylglucosamine-N-acetylmuramyl-(pentapeptide)pyrophosphoryl-undecaprenol N-acetylglucosamine transferase | Undecaprenyl-diphospho-N-acetylmuramoyl-L-alanyl-gamma-D-glutamyl-L-lysyl-D-alanyl-D-alanine + UDP-N-acetyl-alpha-D-glucosamine(2-) => H+ + Undecaprenyl-diphospho-N-acetylmuramoyl-(N-acetylglucosamine)-L-alanyl-gamma-D-glutamyl-L-lysyl-D-alanyl-D-alanine + UDP | cytoplasm | 2.4.1.227 | murG or LBP_RS08670 | -
GLNSP2: glutamine synthetase (uaaGgla) | ATP + Ammonium + Undecaprenyl-diphospho-N-acetylmuramoyl-(N-acetylglucosamine)-L-alanyl-gamma-D-glutamyl-L-lysyl-D-alanyl-D-alanine => ADP + H+ + phosphate + Undecaprenyl-diphospho-N-acetylmuramoyl-(N-acetylglucosamine)-L-alanyl-D-isoglutaminyl-L-lysyl-D-alanyl-D-alanine | cytoplasm | 6.3.1.2 | LBP_RS05860 | -
TECAAE: Teichoic acid D-alanine substituted export | Peptidoglycan polymer (n-1 subunits) + Prenol-45n teichoic acid-alanine substituted <=> glycerol teichoic acid (n=45), linked, D-ala substituted + Undecaprenyl phosphate | cytoplasm | - | LBP_RS01445 and LBP_RS01440 | -
TECAGE: Teichoic acid glucose substituted export | Peptidoglycan polymer (n-1 subunits) + Prenol-45n teichoic acid-glucose substituted <=> glycerol teichoic acid (n=45), linked, glucose substituted + Undecaprenyl phosphate | cytoplasm | - | LBP_RS01440 and LBP_RS01445 | -
TECAUE: Teichoic acid unsubstituted export | Peptidoglycan polymer (n-1 subunits) + Prenol-45n teichoic acid <=> glycerol teichoic acid (n=45), linked, unsubstituted + Undecaprenyl phosphate | cytoplasm | - | LBP_RS01445 and LBP_RS01440 | -
CDPEAS: R07384 | CMP + 2 H+ + Plasmenylethanolamine <=> 1-Alkenyl-2-acylglycerol + CDP-ethanolamine(1-) | cytoplasm | - | LBP_RS08680 or WP_003640859.1 | -
CDPGLYCGPT: CDP-glycerol polyglycerophosphate glycerophosphotransferase | N-Acetyl-beta-D-mannosaminyl-1,4-N-acetyl-D- glucosaminyldiphosphoundecaprenol + 45 CDPglycerol <=> 45 CMP + 45 H+ + Prenol-45n teichoic acid | cytoplasm | - | LBP_RS01100 and (LBP_RS07545 or LBP_RS01105) | -
ALAPGPL: D-alanine-polyphosphoribitol ligase | 45 D-alanine + 45 ATP + Prenol-45n teichoic acid => 45 AMP + 45 H2O + 45 Diphosphate + Prenol-45n teichoic acid-alanine substituted | cytoplasm | - | LBP_RS07645 and (dltC or WP_003643114.1 or LBP_RS05250 or LBP_RS07650) and LBP_RS07655 and LBP_RS07660 | -
PGPGT: Polyglycerol-phosphate alpha-glucosyltransferase | Prenol-45n teichoic acid + 45 UDPglucose <=> 45 H+ + Prenol-45n teichoic acid-glucose substituted + 45 UDP | cytoplasm | - | LBP_RS11375 or LBP_RS04865 or C7M33_RS03045 or LBP_RS04895 or LBP_RS04900 or LBP_RS04905 or WP_015640221.1 or LBP_RS11380 or WP_003645275.1 or WP_015640222.1 or WP_015380797.1 | -
ETHAAL: Ethanolamine ammonia-lyase | Ethanolamine => Acetaldehyde + Ammonium | cytoplasm | 4.3.1.7 | LBP_RS12975 or WP_003645480.1 | -
G1PACT: glucosamine-1-phosphate N-acetyltransferase | Acetyl-CoA + D-Glucosamine 1-phosphate => N-Acetyl-D-glucosamine 1-phosphate + CoA + H+ | cytoplasm | 2.3.1.157 | 767468.48.379_5_4.peg | -
GLNSP1: glutamine synthetase (uaaAgld) | ATP + Ammonium + Undecaprenyl-diphospho-N-acetylmuramoyl-(N-acetylglucosamine)-L-alanyl-D-glutamyl-L-lysyl-D-alanyl-D-alanine => ADP + H+ + phosphate + Undecaprenyl-diphospho-N-acetylmuramoyl-(N-acetylglucosamine)-L-alanyl-D-glutaminyl-L-lysyl-D-alanyl-D-alanine | cytoplasm | 6.3.1.2 | LBP_RS05860 | -
HDG3PACT: Hexadecanoyl(palmitoyl)-glycerol-3-phosphate O-acyltransferase | Glycerol 3-phosphate + fa6coa,Iso-C16:0 CoA Isohexadecanoyl-CoA <=> 1-hexadecanoyl-sn-glycerol 3-phosphate + CoA | cytoplasm | - | WP_024272607.1 or (LBP_RS06935 and LBP_RS06070) | -
PGAMT: phosphoglucosamine mutase | D-Glucosamine 1-phosphate <=> D-Glucosamine 6-phosphate | cytoplasm | 5.4.2.10 | 767468.48.616_3.peg | -
SGAT: Stearoyl-glycerol-3-phosphate O-acyltransferase | Glycerol 3-phosphate + Stearoyl-CoA (n-C18:0CoA) => 1-octadecanoyl-sn-glycerol 3-phosphate + CoA | cytoplasm | - | WP_024272607.1 or (LBP_RS06935 and LBP_RS06070) | -
TDG3PACT: Tetradecanoyl-CoA(myristoyl)-glycerol-3-phosphate O-acyltransferase | Glycerol 3-phosphate + Tetradecanoyl-CoA (n-C14:0CoA) <=> 1-tetradecanoyl-sn-glycerol 3-phosphate + CoA | cytoplasm | - | WP_024272607.1 or (LBP_RS06070 and LBP_RS06935) | -
TECA1S140: myristoyl-lipoteichoic acid synthesis (n=24), linked, unsubstituted | 24 CDPglycerol + Diglucosyl-1,2 dimyristoylglycerol <=> 24 CMP + 24 H+ + Myristoyllipoteichoic acid (n=24), linked, unsubstituted | cytoplasm | 2.7.8.12 | LBP_RS01100 | -
TECA2S140: Myristoyl-lipoteichoic acid synthesis n=24 linked glucose substituted | Myristoyllipoteichoic acid (n=24), linked, unsubstituted + 24 UDPglucose <=> 24 H+ + Myristoyllipoteichoic acid (n=24), linked, glucose substituted + 24 UDP | cytoplasm | - | C7M33_RS03045 or LBP_RS11375 or LBP_RS04865 or WP_015640222.1 or WP_003645275.1 or WP_015380797.1 or LBP_RS04900 or LBP_RS04895 or LBP_RS04905 or LBP_RS11380 or WP_015640221.1 | -
TECA3S140: Myristoyl-lipoteichoic acid synthesis n=24 unlinked D-alanine substituted | 24 D-alanine + 24 ATP + Myristoyllipoteichoic acid (n=24), linked, unsubstituted => 24 AMP + 24 H2O + Myristoyllipoteichoic acid (n=24), linked, D-alanine substituted + 24 Diphosphate | cytoplasm | - | LBP_RS07645 | -
TECA5S140: myristoyl-lipoteichoic acid synthesis (n=24), linked, N-acetylglucosamine substituted | Myristoyllipoteichoic acid (n=24), linked, unsubstituted + 24 UDP-N-acetyl-alpha-D-glucosamine(2-) <=> 24 H+ + Myristoyllipoteichoic acid (n=24), linked, N-acetyl-D-glucosamine + 24 UDP | cytoplasm | 2.7.8.- | LBP_RS02635 | -
TECA1S160: palmitoyl-lipoteichoic acid synthesis (n=24), linked, unsubstituted | 24 CDPglycerol + Diglucosyl-1,2 dipalmitoylglycerol <=> 24 CMP + 24 H+ + Palmitoyllipoteichoic acid (n=24), linked, unsubstituted | cytoplasm | 2.7.8.12 | LBP_RS01100 | -
TECA2S160: Palmitoyl-lipoteichoic acid synthesis n=24 linked glucose substituted | Palmitoyllipoteichoic acid (n=24), linked, unsubstituted + 24 UDPglucose <=> 24 H+ + Palmitoyllipoteichoic acid (n=24), linked, glucose substituted + 24 UDP | cytoplasm | - | C7M33_RS03045 or LBP_RS11375 or LBP_RS04865 or WP_015380797.1 or WP_015640222.1 or WP_003645275.1 or LBP_RS04905 or LBP_RS11380 or WP_015640221.1 or LBP_RS04895 or LBP_RS04900 | -
TECA3S160: Palmitoyl-lipoteichoic acid synthesis n=24 unlinked D-alanine substituted | 24 D-alanine + 24 ATP + Palmitoyllipoteichoic acid (n=24), linked, unsubstituted => 24 AMP + 24 H2O + Palmitoyllipoteichoic acid (n=24), linked, D-alanine substituted + 24 Diphosphate | cytoplasm | - | LBP_RS07645 | -
TECA5S160: palmitoyl-lipoteichoic acid synthesis (n=24), linked, N-acetylglucosamine substituted | Palmitoyllipoteichoic acid (n=24), linked, unsubstituted + 24 UDP-N-acetyl-alpha-D-glucosamine(2-) <=> 24 H+ + Palmitoyllipoteichoic acid (n=24), linked, N-acetyl-D-glucosamine + 24 UDP | cytoplasm | 2.7.8.- | LBP_RS02635 | -
TECA1S180: stearoyl-lipoteichoic acid synthesis (n=24), linked, unsubstituted | 24 CDPglycerol + Diglucosyl-1,2 distearoylglycerol <=> 24 CMP + 24 H+ + Stearoyllipoteichoic acid (n=24), linked, unsubstituted | cytoplasm | 2.7.8.12 | LBP_RS01100 | -
TECA2S180: Stearoyl-lipoteichoic acsd synthesis n=24 linked glucose substituted | Stearoyllipoteichoic acid (n=24), linked, unsubstituted + 24 UDPglucose <=> 24 H+ + Stearoyllipoteichoic acid (n=24), linked, glucose substituted + 24 UDP | cytoplasm | - | LBP_RS04905 or LBP_RS11380 or WP_015640221.1 or LBP_RS04895 or LBP_RS04900 or WP_015380797.1 or WP_015640222.1 or WP_003645275.1 or LBP_RS11375 or LBP_RS04865 or C7M33_RS03045 | -
TECA3S180: Stearoyl-lipoteichoic acid synthesis n=24 unlinked D-alanine substituted | 24 D-alanine + 24 ATP + Stearoyllipoteichoic acid (n=24), linked, unsubstituted => 24 AMP + 24 H2O + 24 Diphosphate + Stearoyllipoteichoic acid (n=24), linked, D-alanine substituted | cytoplasm | - | LBP_RS07645 | -
TECA5S180: stearoyl-lipoteichoic acid synthesis (n=24), linked, N-acetylglucosamine substituted | Stearoyllipoteichoic acid (n=24), linked, unsubstituted + 24 UDP-N-acetyl-alpha-D-glucosamine(2-) <=> 24 H+ + Stearoyllipoteichoic acid (n=24), linked, N-acetyl-D-glucosamine + 24 UDP | cytoplasm | 2.7.8.- | LBP_RS02635 | -
TECA1SAI15: anteisopentadecanoyl-lipoteichoic acid synthesis (n=24), linked, unsubstituted | 24 CDPglycerol + Diglucosyl-1,2 dianteisopentadecanoylglycerol <=> Anteisopentadecanoyllipoteichoic acid (n=24), linked, unsubstituted + 24 CMP + 24 H+ | cytoplasm | 2.7.8.12 | LBP_RS01100 | -
TECA2SAI15: Anteisopentadecanoyl-lipoteichoic acid synthesis n=24 linked glucose substituted | Anteisopentadecanoyllipoteichoic acid (n=24), linked, unsubstituted + 24 UDPglucose <=> Anteisopentadecanoyllipoteichoic acid (n=24), linked, glucose substituted + 24 H+ + 24 UDP | cytoplasm | - | LBP_RS11375 or LBP_RS04865 or C7M33_RS03045 or WP_015640221.1 or LBP_RS04905 or LBP_RS11380 or LBP_RS04895 or LBP_RS04900 or WP_015380797.1 or WP_003645275.1 or WP_015640222.1 | -
TECA3SAI15: Anteisopentadecanoyl-lipoteichoic acid synthesis n=24 unlinked D-alanine substituted | Anteisopentadecanoyllipoteichoic acid (n=24), linked, unsubstituted + 24 D-alanine + 24 ATP => Anteisopentadecanoyllipoteichoic acid (n=24), linked, D-alanine substituted + 24 AMP + 24 H2O + 24 Diphosphate | cytoplasm | - | LBP_RS07645 | -
TECA5SAI15: anteisopentadecanoyl-lipoteichoic acid synthesis (n=24), linked, N-acetylglucosamine substituted | Anteisopentadecanoyllipoteichoic acid (n=24), linked, unsubstituted + 24 UDP-N-acetyl-alpha-D-glucosamine(2-) <=> Anteisopentadecanoyllipoteichoic acid (n=24), linked, N-acetyl-D-glucosamine + 24 H+ + 24 UDP | cytoplasm | 2.7.8.- | LBP_RS02635 | -
TECA1SAI17: anteisoheptadecanoyl-lipoteichoic acid synthesis (n=24), linked, unsubstituted | 24 CDPglycerol + Diglucosyl-1,2 dianteisoheptadecanoylglycerol <=> Anteisoheptadecanoyllipoteichoic acid (n=24), linked, unsubstituted + 24 CMP + 24 H+ | cytoplasm | 2.7.8.12 | LBP_RS01100 | -
TECA2SAI17: Anteisoheptadecanoyl-lipoteichoic acid synthesis n=24 linked glucose substituted | Anteisoheptadecanoyllipoteichoic acid (n=24), linked, unsubstituted + 24 UDPglucose <=> Anteisoheptadecanoyllipoteichoic acid (n=24), linked, glucose substituted + 24 H+ + 24 UDP | cytoplasm | - | LBP_RS04865 or LBP_RS11375 or C7M33_RS03045 or LBP_RS04900 or LBP_RS04895 or LBP_RS04905 or LBP_RS11380 or WP_015640221.1 or WP_003645275.1 or WP_015640222.1 or WP_015380797.1 | -
TECA3SAI17: Anteisoheptadecanoyl-lipoteichoic acid synthesis n=24 unlinked D-alanine substituted | Anteisoheptadecanoyllipoteichoic acid (n=24), linked, unsubstituted + 24 D-alanine + 24 ATP => Anteisoheptadecanoyllipoteichoic acid (n=24), linked, D-alanine substituted + 24 AMP + 24 H2O + 24 Diphosphate | cytoplasm | - | LBP_RS07645 | -
TECA5SAI17: anteisoheptadecanoyl-lipoteichoic acid synthesis (n=24), linked, N-acetylglucosamine substituted | Anteisoheptadecanoyllipoteichoic acid (n=24), linked, unsubstituted + 24 UDP-N-acetyl-alpha-D-glucosamine(2-) <=> Anteisoheptadecanoyllipoteichoic acid (n=24), linked, N-acetyl-D-glucosamine + 24 H+ + 24 UDP | cytoplasm | 2.7.8.- | LBP_RS02635 | -
TECA1SI14: isotetradecanoyl-lipoteichoic acid synthesis (n=24), linked, unsubstituted | 24 CDPglycerol + Diglucosyl-1,2 diisotetradecanoylglycerol <=> 24 CMP + 24 H+ + Isotetradecanoyllipoteichoic acid (n=24), linked, unsubstituted | cytoplasm | 2.7.8.12 | LBP_RS01100 | -
TECA2SI14: Isotetradecanoyl-lipoteichoic acid synthesis n=24 linked glucose substituted | Isotetradecanoyllipoteichoic acid (n=24), linked, unsubstituted + 24 UDPglucose <=> 24 H+ + Isotetradecanoyllipoteichoic acid (n=24), linked, glucose substituted + 24 UDP | cytoplasm | - | C7M33_RS03045 or LBP_RS11375 or LBP_RS04865 or WP_015640222.1 or WP_003645275.1 or WP_015380797.1 or LBP_RS04895 or LBP_RS04900 or LBP_RS04905 or WP_015640221.1 or LBP_RS11380 | -
TECA3SI14: Isotetradecanoyl-lipoteichoic acid synthesis n=24 unlinked D-alanine substituted | 24 D-alanine + 24 ATP + Isotetradecanoyllipoteichoic acid (n=24), linked, unsubstituted => 24 AMP + 24 H2O + Isotetradecanoyllipoteichoic acid (n=24), linked, D-alanine substituted + 24 Diphosphate | cytoplasm | - | LBP_RS07645 | -
TECA5SI14: isotetradecanoyl-lipoteichoic acid synthesis (n=24), linked, N-acetylglucosamine substituted | Isotetradecanoyllipoteichoic acid (n=24), linked, unsubstituted + 24 UDP-N-acetyl-alpha-D-glucosamine(2-) <=> 24 H+ + Isotetradecanoyllipoteichoic acid (n=24), linked, N-acetyl-D-glucosamine + 24 UDP | cytoplasm | 2.7.8.- | LBP_RS02635 | -
TECA1SI15: isopentadecanoyl-lipoteichoic acid synthesis (n=24), linked, unsubstituted | 24 CDPglycerol + Diglucosyl-1,2 diisopentadecanoylglycerol <=> 24 CMP + 24 H+ + Isopentadecanoyllipoteichoic acid (n=24), linked, unsubstituted | cytoplasm | 2.7.8.12 | LBP_RS01100 | -
TECA2SI15: Isopentadecanoyl-lipoteichoic acid synthesis n=24 linked glucose substituted | Isopentadecanoyllipoteichoic acid (n=24), linked, unsubstituted + 24 UDPglucose <=> 24 H+ + Isopentadecanoyllipoteichoic acid (n=24), linked, glucose substituted + 24 UDP | cytoplasm | - | LBP_RS11375 or LBP_RS04865 or C7M33_RS03045 or LBP_RS11380 or LBP_RS04905 or WP_015640221.1 or LBP_RS04900 or LBP_RS04895 or WP_015380797.1 or WP_003645275.1 or WP_015640222.1 | -
TECA3SI15: Isopentadecanoyl-lipoteichoic acid synthesis n=24 unlinked D-alanine substituted | 24 D-alanine + 24 ATP + Isopentadecanoyllipoteichoic acid (n=24), linked, unsubstituted => 24 AMP + 24 H2O + Isopentadecanoyllipoteichoic acid (n=24), linked, D-alanine substituted + 24 Diphosphate | cytoplasm | - | LBP_RS07645 | -
TECA5SI15: isopentadecanoyl-lipoteichoic acid synthesis (n=24), linked, N-acetylglucosamine substituted | Isopentadecanoyllipoteichoic acid (n=24), linked, unsubstituted + 24 UDP-N-acetyl-alpha-D-glucosamine(2-) <=> 24 H+ + Isopentadecanoyllipoteichoic acid (n=24), linked, N-acetyl-D-glucosamine + 24 UDP | cytoplasm | 2.7.8.- | LBP_RS02635 | -
TECA1SI16: isohexadecanoyl-lipoteichoic acid synthesis (n=24), linked, unsubstituted | 24 CDPglycerol + Diglucosyl-1,2 diisohexadecanoylglycerol <=> 24 CMP + 24 H+ + Isohexadecanoyllipoteichoic acid (n=24), linked, unsubstituted | cytoplasm | 2.7.8.12 | LBP_RS01100 | -
TECA2SI16: Isohexadecanoyl-lipoteichoic acid synthesis n=24 linked glucose substituted | Isohexadecanoyllipoteichoic acid (n=24), linked, unsubstituted + 24 UDPglucose <=> 24 H+ + Isohexadecanoyllipoteichoic acid (n=24), linked, glucose substituted + 24 UDP | cytoplasm | - | LBP_RS11375 or LBP_RS04865 or C7M33_RS03045 or LBP_RS04905 or WP_015640221.1 or LBP_RS11380 or LBP_RS04900 or LBP_RS04895 or WP_015380797.1 or WP_015640222.1 or WP_003645275.1 | -
TECA3SI16: Isohexadecanoyl-lipoteichoic acid synthesis n=24 unlinked D-alanine substituted | 24 D-alanine + 24 ATP + Isohexadecanoyllipoteichoic acid (n=24), linked, unsubstituted => 24 AMP + 24 H2O + Isohexadecanoyllipoteichoic acid (n=24), linked, D-alanine substituted + 24 Diphosphate | cytoplasm | - | LBP_RS07645 | -
TECA5SI16: isohexadecanoyl-lipoteichoic acid synthesis (n=24), linked, N-acetylglucosamine substituted | Isohexadecanoyllipoteichoic acid (n=24), linked, unsubstituted + 24 UDP-N-acetyl-alpha-D-glucosamine(2-) <=> 24 H+ + Isohexadecanoyllipoteichoic acid (n=24), linked, N-acetyl-D-glucosamine + 24 UDP | cytoplasm | 2.7.8.- | LBP_RS02635 | -
TECA1SI17: isoheptadecanoyl-lipoteichoic acid synthesis (n=24), linked, unsubstituted | 24 CDPglycerol + Diglucosyl-1,2 diisoheptadecanoylglycerol <=> 24 CMP + 24 H+ + Isoheptadecanoyllipoteichoic acid (n=24), linked, unsubstituted | cytoplasm | 2.7.8.12 | LBP_RS01100 | -
TECA2SI17: Isoheptadecanoyl-lipoteichoic acid synthesis n=24 linked glucose substituted | Isoheptadecanoyllipoteichoic acid (n=24), linked, unsubstituted + 24 UDPglucose <=> 24 H+ + Isoheptadecanoyllipoteichoic acid (n=24), linked, glucose substituted + 24 UDP | cytoplasm | - | LBP_RS11375 or LBP_RS04865 or C7M33_RS03045 or LBP_RS04895 or LBP_RS04900 or WP_015640221.1 or LBP_RS04905 or LBP_RS11380 or WP_003645275.1 or WP_015640222.1 or WP_015380797.1 | -
TECA3SI17: Isoheptadecanoyl-lipoteichoic acid synthesis n=24 unlinked D-alanine substituted | 24 D-alanine + 24 ATP + Isoheptadecanoyllipoteichoic acid (n=24), linked, unsubstituted => 24 AMP + 24 H2O + Isoheptadecanoyllipoteichoic acid (n=24), linked, D-alanine substituted + 24 Diphosphate | cytoplasm | - | LBP_RS07645 | -
TECA5SI17: isoheptadecanoyl-lipoteichoic acid synthesis (n=24), linked, N-acetylglucosamine substituted | Isoheptadecanoyllipoteichoic acid (n=24), linked, unsubstituted + 24 UDP-N-acetyl-alpha-D-glucosamine(2-) <=> 24 H+ + Isoheptadecanoyllipoteichoic acid (n=24), linked, N-acetyl-D-glucosamine + 24 UDP | cytoplasm | 2.7.8.- | LBP_RS02635 | -
UAPGR: UDP-N-acetylenolpyruvoylglucosamine reductase | H+ + NADPH + UDP-N-acetyl-3-O-(1-carboxyvinyl)-D-glucosamine => NADP+ + UDP-N-acetylmuramate | cytoplasm | 1.1.1.158 | LBP_RS02990 or murB | -
UDCPDPS: Undecaprenyl diphosphate synthase | Farnesyl diphosphate + 8 Isopentenyl diphosphate => 8 Diphosphate + Undecaprenyl diphosphate | cytoplasm | 2.5.1.31 | LBP_RS07790 | -
URFGTT | 2-Octaprenyl-6-methoxy-1,4-benzoquinone + S-Adenosyl-L-methionine => 2-Octaprenyl-3-methyl-6-methoxy-1,4-benzoquinone + S-Adenosyl-L-homocysteine + H+ | cytoplasm | 2.1.1.- | 767468.48.2786_13.peg | -